# Streptomycin biosynthesis - Pseudomonas sp. DY-1
KEGG pathway psdy00521
Organism: Pseudomonas sp. DY-1 (Prokaryotes > Bacteria > other Gammaproteobacteria > Pseudomonas)
Projected from a reference pathway through KEGG orthologs, so not all of it need apply to this organism.
Only part of this genome's gene assignments is listed here.
Class: Metabolism > Biosynthesis of other secondary metabolites

Streptomycin is an aminocyclitol-aminoglycoside antibiotic produced by Streptomyces griseus. Streptomycin consists of aminocyclitol (streptidine), 6-deoxyhexose (streptose), and N-methyl-L-glucosamine moieties, which are formed by independent biosynthetic pathways. All of the moieties are derived from D-glucose. The streptidine moiety is synthesized via myo-inositol, which is then oxidized at C-1 and transaminated to give scyllo-inosamine. After phosphorylation, the compound is transamidinated by arginine. The same procedure is repeated at the C-3 position. The streptose moiety is made from D-glucose via a dTDP-glucose pathway. The exact biosynthetic route for the N-methyl-L-glucosamine moiety is unknown, though the biosynthetic gene cluster have been proposed.

Reactions:
  dTDP-glucose => dTDP-4-oxo-6-deoxy-D-glucose. dTDP-glucose <=> dTDP-4-oxo-6-deoxy-D-glucose + H2O (R06513, EC 4.2.1.46). Catalysed by dTDP-glucose 4,6-dehydratase: rfbB (D6Z43_21485).
